One subsystem of Model Exported from COBRA Toolbox (LucianaMartins26/DielModels), a genome-scale metabolic model of an organism or community that the file does not name: 9 reactions and 13 genes.
The model file names no subsystems; reactions are grouped by the subsystem or pathway that their identifiers have in BiGG, VMH, KEGG or MetaCyc, so a group may be only a fragment of its pathway.

- H2O + Phosphatidylcholine <=> 1_Acyl_sn_glycero_3_phosphocholine + (5Z,8Z,11Z,14Z)_Icosatetraenoic acid in the cytosol. Phosphatidylcholine 2-acylhydrolase, encoded by 102583349 or (102603740 and 102582532).
- Oxygen + (5Z,8Z,11Z,14Z)_Icosatetraenoic acid <=> 15(S)_HPETE in the cytosol. Arachidonate:oxygen 15-oxidoreductase, no gene assigned.
- 2 Glutathione + 15(S)_HPETE => H2O + Glutathione disulfide + (15S)_15_Hydroxy_5,8,11_cis_13_trans_eicosatetraenoate in the cytosol. Glutathione: 15-HPETE oxidoreductase, encoded by 102592114 and 102599983 and 102603592 and 102591042 and 102581393 and 102600306.
- Prostaglandin H2 <=> Prostaglandin E2 in the cytosol. (5Z,13E)-(15S)-9alpha,11alpha-Epidioxy-15-hydroxyprosta-5,13-, encoded by 102605251 or 102603559.
- NADP+ + Prostaglandin F2alpha <=> H+ + NADPH + Prostaglandin E2 in the cytosol. (5Z,13E)-(15S)-9alpha,11alpha,15-trihydroxyprosta-5,13-, encoded by 102587809.
- Prostaglandin H2 <=> Thromboxane A2 in the cytosol. (5Z,13E)-(15S)-9alpha,11alpha-Epidioxy-15-hydroxyprosta-5,13-, no gene assigned.
- H2O + Leukotriene A4 <=> Leukotriene B4 in the cytosol. (7E,9E,11Z,14Z)-(5S,6S)-5,6-Epoxyicosa-7,9,11,14-tetraenoate, encoded by 102582016.
- Amino acid + Leukotriene C4 <=> 5_L_Glutamyl amino acid + Leukotriene D4 in the cytosol. (5-Glutamyl)-peptide:amino-acid 5-glutamyltransferase, no gene assigned.
- 2 Glutathione + 5(S)_HPETE => H2O + Glutathione disulfide + 5(S)_HETE in the cytosol. Glutathione: 5-HPETE oxidoreductase, encoded by 102592114 and 102599983 and 102603592 and 102591042 and 102581393 and 102600306.

Genes: 102583349, 102603740, 102582532, 102605251, 102603559, 102582016, 102587809, 102592114, 102599983, 102603592, 102591042, 102581393, 102600306

Subsystem: Arachidonic acid metabolism